Ascorbate and aldarate metabolism in Neisseria sicca
Subsystem of 490.6 (emmamglass/PATHGENN), a genome-scale metabolic model of Neisseria sicca. It holds 3 reactions and 3 genes.
The model file names no subsystems; reactions are grouped by the subsystem or pathway that their identifiers have in BiGG, VMH, KEGG or MetaCyc, so a group may be only a fragment of its pathway.
Gene identifiers with a prefix, such as psl:Psta_4204, appear to be sequence matches in KEGG and can belong to other species.

1. L-Gulono-1,4-lactone lactonohydrolase (rxn32924_c), EC 3.1.1.17, 3.1.1.25
   L-Gulonolactone + H2O <=> Gulonate + H+  (cytosol)
   Genes: psl:Psta_4204

2. D-Glucuronolactone:NAD+ oxidoreductase (rxn02122_c), EC 1.2.1.3
   Glucurone + 2 H2O + NAD <=> D-Glucarate + NADH + 3 H+  (cytosol)
   Genes: nsi:A6J88_06175

3. L-ascorbate 6-phosphate lactonase (rxn07492_c), EC 3.1.1.-
   L-Ascorbate 6-phosphate + H2O <=> 3-keto-L-gulonate-6-phosphate  (cytosol)
   Genes: chit:FW415_18370